One subsystem of gapseq_com (YunliEricHsieh/IMIC), a genome-scale metabolic model of an organism or community that the file does not name: 21 reactions and 29 genes.
The model file names no subsystems; reactions are grouped by the subsystem or pathway that their identifiers have in BiGG, VMH, KEGG or MetaCyc, so a group may be only a fragment of its pathway.

reaction | equation | compartment | EC | gene rule | PMID
chorismate pyruvate-lyase (4-hydroxybenzoate-forming) | Chorismate-c0 -> 4-Hydroxybenzoate-c0 + Pyruvate-c0 | c 8 | - | HLX50_20060 | -
R05616 | 4-Hydroxybenzoate-c0 + all-trans-Hexaprenyl diphosphate-c0 -> H+-c0 + PPi-c0 + 3-Hexaprenyl-4-hydroxybenzoate-c0 | c 8 | - | HLX50_19435 | -
S-adenosyl-L-methionine:3-hexaprenyl-4,5-dihydroxylate O-methyltransferase | H+-c0 + S-Adenosyl-homocysteine-c0 + 3-Hexaprenyl-4-hydroxy-5-methoxybenzoate-c0 -> S-Adenosyl-L-methionine-c0 + 3-Hexaprenyl-4,5-dihydroxybenzoate-c0 | c 8 | - | HLX50_09775 or HLX50_11705 or HLX50_18945 | -
S-adenosyl-L-methionine:3-hexaprenyl-4,5-dihydroxylate O-methyltransferase | S-Adenosyl-L-methionine-c0 + 3-Hexaprenyl-4,5-dihydroxybenzoate-c0 -> H+-c0 + S-Adenosyl-homocysteine-c0 + 3-Hexaprenyl-4-hydroxy-5-methoxybenzoate-c0 | c 8 | - | (HLX50_02790 or HLX50_11605) and HLX50_07755 and HLX50_11730 | -
S-adenosyl-L-methionine:2-nonaprenyl-3-methyl-5-hydroxy-6-methoxy-1,4-benzoquinone 3-O-methyltransferase | Ubiquinone-9-c0 + S-Adenosyl-homocysteine-c0 -> S-Adenosyl-L-methionine-c0 + 3-Demethylubiquinone-9-c0 | c 8 | - | HLX50_01035 or HLX50_03260 or HLX50_03455 or HLX50_14990 or HLX50_20295 or HLX50_22670 or HLX50_20085 or HLX50_22525 | -
R04983 | S-Adenosyl-L-methionine-c0 + 2-Hexaprenyl-6-methoxy-1,4-benzoquinone-c0 -> H+-c0 + S-Adenosyl-homocysteine-c0 + 2-Hexaprenyl-3-methyl-6-methoxy-1,4-benzoquinone-c0 | c 8 | - | HLX50_05355 or HLX50_09775 or HLX50_10420 or HLX50_18945 or HLX50_19225 | -
5-demethylubiquinone-8 methyltransferase | H+-c0 + S-Adenosyl-homocysteine-c0 + Ubiquinol-8-c0 -> S-Adenosyl-L-methionine-c0 + 2-Octaprenyl-3-methyl-5-hydroxy-6-methoxy-1,4-benzoquinol-c0 | c 8 | - | - | -
MNXR188982_c8 | S-Adenosyl-L-methionine-c0 + 2-Octaprenyl-6-methoxy-1,4-benzoquinone-c0 -> H+-c0 + S-Adenosyl-homocysteine-c0 + 2-Octaprenyl-3-methyl-6-methoxy-1,4-benzoquinone-c0 | c 8 | - | HLX50_05355 or HLX50_09775 or HLX50_19225 | -
R05614 | H+-c0 + S-Adenosyl-homocysteine-c0 + Ubiquinone-8-c0 -> S-Adenosyl-L-methionine-c0 + 2-Octaprenyl-3-methyl-5-hydroxy-6-methoxy-1,4-benzoquinone-c0 | c 8 | - | - | -
S-adenosyl-L-methionine:2-nonaprenyl-3-methyl-5-hydroxy-6-methoxy-1,4-benzoquinone 3-O-methyltransferase | S-Adenosyl-L-methionine-c0 + 3-Demethylubiquinone-9-c0 -> Ubiquinone-9-c0 + S-Adenosyl-homocysteine-c0 | c 8 | - | HLX50_07305 or HLX50_07780 | -
S-adenosyl-L-methionine:2-hexaprenyl-3-methyl-5-hydroxy-6-methoxy-1,4-benzoquinone 3-O-methyltransferase | S-Adenosyl-homocysteine-c0 + Ubiquinone-6-c0 -> S-Adenosyl-L-methionine-c0 + 2-Hexaprenyl-3-methyl-5-hydroxy-6-methoxy-1,4-benzoquinone-c0 | c 8 | - | HLX50_18905 | -
5-demethylubiquinone-8 methyltransferase | S-Adenosyl-L-methionine-c0 + 2-Octaprenyl-3-methyl-5-hydroxy-6-methoxy-1,4-benzoquinol-c0 -> H+-c0 + S-Adenosyl-homocysteine-c0 + Ubiquinol-8-c0 | c 8 | - | HLX50_03260 or HLX50_14990 or HLX50_20295 or HLX50_22670 | -
S-adenosyl-L-methionine:3-Polyprenyl-4,5-dihydroxylate 5-O-methyltransferase | H+-c0 + S-Adenosyl-homocysteine-c0 + 3-Polyprenyl-4-hydroxy-5-methoxybenzoate-c0 -> S-Adenosyl-L-methionine-c0 + 3-Polyprenyl-4,5-dihydroxybenzoate-c0 | c 8 | - | HLX50_12035 | -
2-OCTAPRENYL-METHOXY-BENZOQ-METH-RXN.c | S-Adenosyl-L-methionine-c0 + 2-Octaprenyl-6-methoxy-1,4-benzoquinol-c0 -> H+-c0 + S-Adenosyl-homocysteine-c0 + 2-Octaprenyl3-methyl-6-methoxy- 1,4-benzoquinol-c0 | c 8 | - | HLX50_03260 or HLX50_14990 or HLX50_20295 or HLX50_22670 | -
R08781 | H+-c0 + S-Adenosyl-homocysteine-c0 + Q-c0 -> S-Adenosyl-L-methionine-c0 + 2-Polyprenyl-3-methyl-5-hydroxy-6-methoxy-1,4-benzoquinone-c0 | c 8 | - | - | -
R05614 | S-Adenosyl-L-methionine-c0 + 2-Octaprenyl-3-methyl-5-hydroxy-6-methoxy-1,4-benzoquinone-c0 -> H+-c0 + S-Adenosyl-homocysteine-c0 + Ubiquinone-8-c0 | c 8 | - | HLX50_07235 | -
S-adenosyl-L-methionine:2-hexaprenyl-3-methyl-5-hydroxy-6-methoxy-1,4-benzoquinone 3-O-methyltransferase | S-Adenosyl-L-methionine-c0 + 2-Hexaprenyl-3-methyl-5-hydroxy-6-methoxy-1,4-benzoquinone-c0 -> S-Adenosyl-homocysteine-c0 + Ubiquinone-6-c0 | c 8 | - | HLX50_21315 | -
S-adenosyl-L-methionine:3-Polyprenyl-4,5-dihydroxylate 5-O-methyltransferase | S-Adenosyl-L-methionine-c0 + 3-Polyprenyl-4,5-dihydroxybenzoate-c0 -> H+-c0 + S-Adenosyl-homocysteine-c0 + 3-Polyprenyl-4-hydroxy-5-methoxybenzoate-c0 | c 8 | - | HLX50_00875 | -
R08774 | S-Adenosyl-L-methionine-c0 + 2-Polyprenyl-6-methoxy-1,4-benzoquinone-c0 -> H+-c0 + S-Adenosyl-homocysteine-c0 + 2-Polyprenyl-3-methyl-6-methoxy-1,4-benzoquinone-c0 | c 8 | - | HLX50_20120 | -
R08781 | S-Adenosyl-L-methionine-c0 + 2-Polyprenyl-3-methyl-5-hydroxy-6-methoxy-1,4-benzoquinone-c0 -> H+-c0 + S-Adenosyl-homocysteine-c0 + Q-c0 | c 8 | - | HLX50_05355 or HLX50_09775 or HLX50_10420 or HLX50_18945 or HLX50_19225 | -
solanesyl-diphosphate:4-hydroxybenzoate nonaprenyltransferase | 4-Hydroxybenzoate-c0 + Solanesyl diphosphate-c0 -> H+-c0 + PPi-c0 + Nonaprenyl-4-hydroxybenzoate-c0 | c 8 | - | HLX50_21220 | -

Subsystem: ubiquinol-8 biosynthesis (eukaryotic)